One subsystem of No description (dengxiao01/model_contorl), a genome-scale metabolic model of Thermotoga maritima MSB8: 16 reactions and 14 genes.
The model file names no subsystems; reactions are grouped by the subsystem or pathway that their identifiers have in BiGG, VMH, KEGG or MetaCyc, so a group may be only a fragment of its pathway.

1. mnxr103045, EC 2.7.4.7
   4-amino-2-methyl-5-(diphosphooxymethyl)pyrimidine + ADP <=> 4-amino-2-methyl-5-(phosphooxymethyl)pyrimidine + ATP  (generic compartment 1)
   Genes: thiDN;TM_0790

2. mnxr188235, EC 2.7.1.49
   4-amino-2-methyl-5-(phosphooxymethyl)pyrimidine + H(+) + ADP <=> 4-amino-5-hydroxymethyl-2-methylpyrimidine + ATP  (generic compartment 1)
   Genes: thiDN;TM_0790

3. mnxr103050, EC 2.7.1.33
   H(+) + ADP + (R)-4'-phosphopantothenate <=> ATP + (R)-pantothenate  (generic compartment 1)
   Genes: coaX;TM_0883

4. mnxr102345, EC 6.3.2.1
   diphosphate + H(+) + AMP + (R)-pantothenate <=> beta-alanine + ATP + (R)-pantoate  (generic compartment 1)
   Genes: panC;TM_1077

5. mnxr96077, EC 4.1.1.11, 4.1.1.15
   L-aspartate + H(+) <=> CO2 + beta-alanine  (generic compartment 1)
   Genes: panD;TM_0939

6. mnxr103400, EC 2.5.1.72
   H(+) + quinolinate + phosphate + 2 H2O <=> iminosuccinate + dihydroxyacetone phosphate  (generic compartment 1)
   Genes: nadA;TM_1644

7. mnxr153163, EC 2.7.1.148
   4-CDP-2-C-methyl-D-erythritol 2-phosphate + H(+) + ADP <=> ATP + 4-CDP-2-C-methyl-D-erythritol  (generic compartment 1)
   Genes: ispE;TM_1383

8. mnxr153413, EC 1.1.1.267
   H(+) + 1-deoxy-D-xylulose 5-phosphate + NADPH <=> NADP(+) + 2-C-methyl-D-erythritol 4-phosphate  (generic compartment 1)
   Genes: dxr;TM_0889

9. mnxr101882, EC 2.7.1.23
   H(+) + ADP + NADP(+) <=> ATP + NAD(+)  (generic compartment 1)
   Genes: NADK;TM_1733

10. mnxr188487, EC 6.3.1.5, 6.3.5.1
   deamido-NAD(+) + ATP + NH4(+) <=> diphosphate + H(+) + AMP + NAD(+)  (generic compartment 1)
   Genes: nadE1;TM_0645

11. mnxr183202, EC 1.7.1.13
   7-aminomethyl-7-carbaguanine + 2 NADP(+) <=> 3 H(+) + 7-cyano-7-deazaguanine + 2 NADPH  (generic compartment 1)
   Genes: queF;TM_0791

12. mnxr190914, EC 1.5.1.3, 1.5.1.5
   (6S)-5,6,7,8-tetrahydrofolate + NADP(+) <=> H(+) + 7,8-dihydrofolate + NADPH  (generic compartment 1)
   Genes: folA;dyrA;TM_1641

13. mnxr188445, EC 2.1.2.11
   (6R)-5,10-methylene-5,6,7,8-tetrahydrofolate + 3-methyl-2-oxobutanoate + H2O <=> (6S)-5,6,7,8-tetrahydrofolate + 2-dehydropantoate  (generic compartment 1)
   Genes: panB;TM_1728

14. mnxr188922, EC 2.5.1.3
   4-amino-2-methyl-5-(diphosphooxymethyl)pyrimidine + H(+) + 4-methyl-5-(2-phosphooxyethyl)-thiazole <=> diphosphate + thiamine phosphate  (generic compartment 1)
   Genes: thiDN;TM_0790

15. mnxr189646, EC 3.5.4.16
   GTP + H2O <=> H(+) + 7,8-dihydroneopterin 3'-triphosphate + formate  (generic compartment 1)
   Genes: folE2;TM_0039

16. mnxr190944, EC 2.7.1.24
   3'-dephospho-CoA + ATP <=> H(+) + ADP + CoA  (generic compartment 1)
   Genes: coaE;TM_1387

Genes: NADK;TM_1733, panC;TM_1077, thiDN;TM_0790, coaX;TM_0883, nadA;TM_1644, ispE;TM_1383, dxr;TM_0889, queF;TM_0791, panB;TM_1728, nadE1;TM_0645, folE2;TM_0039, folA;dyrA;TM_1641, coaE;TM_1387, panD;TM_0939

Subsystem: Cofactor and Prosthetic Group Biosynthesis